Propanoate metabolism in an organism or community that the file does not name
Subsystem of bin12.mdl (vicru93/Community-scale-metabolic-modelling-in-AD), a genome-scale metabolic model of an organism or community that the file does not name. It holds 6 reactions and 14 genes.
The model file names no subsystems; reactions are grouped by the subsystem or pathway that their identifiers have in BiGG, VMH, KEGG or MetaCyc, so a group may be only a fragment of its pathway.

1. (S)-methylmalonyl-CoA carboxy-lyase (propanoyl-CoA-forming), EC 4.1.1.94, 4.1.1.41, 7.2.4.3
   H+ + D-methylmalonyl-CoA → CO2 + Propionyl-CoA  (cytosol)
   Genes: g_CALWZE01_s_.CDS.480_mRNA and g_CALWZE01_s_.CDS.843 and g_CALWZE01_s_.CDS.480

2. glycerone-phosphate phosphate-lyase (methylglyoxal-forming), EC 4.2.3.3
   Glycerone-phosphate → Phosphate + 2-Oxopropanal  (cytosol)
   Genes: g_CALWZE01_s_.CDS.1521_mRNA and g_CALWZE01_s_.CDS.757 and g_CALWZE01_s_.CDS.757_mRNA and g_CALWZE01_s_.CDS.1521

3. aldose reductase (methylglyoxal), EC 1.1.1.-
   NADPH + H+ + 2-Oxopropanal ⇌ NADP + Acetol  (cytosol)
   Genes: g_CALWZE01_s_.CDS.1115 and g_CALWZE01_s_.CDS.1115_mRNA

4. Propane-1,3-diol:NAD+ 1-oxidoreductase, EC 1.1.1.1, 1.1.1.202
   NADH + H+ + Propanal ⇌ NAD + Optal  (cytosol)
   Genes: g_CALWZE01_s_.CDS.321_mRNA and g_CALWZE01_s_.CDS.321 and g_CALWZE01_s_.CDS.1975

5. 2-oxobutanoate:ferredoxin 2-oxidoreductase (CoA-propanoylating), EC 1.2.7.2, 1.2.7.1
   CoA + 2-Oxobutyrate + 2 Oxidizedferredoxin → CO2 + H+ + Propionyl-CoA + 2 Reducedferredoxin  (cytosol)
   Genes: g_CALWZE01_s_.CDS.567_mRNA and g_CALWZE01_s_.CDS.567

6. 1-aminocyclopropane-1-carboxylate aminohydrolase (isomerizing), EC 3.5.99.7, 4.1.99.4
   NH3 + 2-Oxobutyrate → 1-Aminocyclopropane-1-carboxylate + H2O  (cytosol)

Genes: g_CALWZE01_s_.CDS.480_mRNA, g_CALWZE01_s_.CDS.843, g_CALWZE01_s_.CDS.480, g_CALWZE01_s_.CDS.1521_mRNA, g_CALWZE01_s_.CDS.757, g_CALWZE01_s_.CDS.757_mRNA, g_CALWZE01_s_.CDS.1521, g_CALWZE01_s_.CDS.1115, g_CALWZE01_s_.CDS.1115_mRNA, g_CALWZE01_s_.CDS.321_mRNA, g_CALWZE01_s_.CDS.321, g_CALWZE01_s_.CDS.1975, g_CALWZE01_s_.CDS.567_mRNA, g_CALWZE01_s_.CDS.567